Histidine metabolism - Xanthomonas sp. SI
KEGG pathway xai00340
Organism: Xanthomonas sp. SI (Prokaryotes > Bacteria > other Gammaproteobacteria > Xanthomonas)
Genes are placed on KEGG's reference pathway by orthology. The organism may not use every step.
Only part of this genome's gene assignments is listed here.
Class: Metabolism > Amino acid metabolism

[Histidine biosynthesis, PRPP => histidine (module M00026, complete in this genome)]
1) 5-Phospho-alpha-D-ribose 1-diphosphate <=> 1-(5-Phospho-D-ribosyl)-ATP. 1-(5-Phospho-D-ribosyl)-ATP + Diphosphate <=> ATP + 5-Phospho-alpha-D-ribose 1-diphosphate (R01071, EC 2.4.2.17). Catalysed by ATP phosphoribosyltransferase: HEP75_02201.
2) 1-(5-Phospho-D-ribosyl)-ATP => Phosphoribosyl-AMP. 1-(5-Phospho-D-ribosyl)-ATP + H2O <=> Phosphoribosyl-AMP + Diphosphate (R04035, EC 3.6.1.31). Catalysed by phosphoribosyl-AMP cyclohydrolase / phosphoribosyl-ATP pyrophosphohydrolase: HEP75_02208.
3) Phosphoribosyl-AMP => 5-(5-Phospho-D-ribosylaminoformimino)-1-(5-phosphoribosyl)-imidazole-4-carboxamide. Phosphoribosyl-AMP + H2O <=> 5-(5-Phospho-D-ribosylaminoformimino)-1-(5-phosphoribosyl)-imidazole-4-carboxamide (R04037, EC 3.5.4.19). Catalysed by phosphoribosyl-AMP cyclohydrolase / phosphoribosyl-ATP pyrophosphohydrolase: HEP75_02208.
4) 5-(5-Phospho-D-ribosylaminoformimino)-1-(5-phosphoribosyl)-imidazole-4-carboxamide <=> N-(5'-Phospho-D-1'-ribulosylformimino)-5-amino-1-(5''-phospho-D-ribosyl)-4-imidazolecarboxamide (R04640, EC 5.3.1.16). Catalysed by phosphoribosylformimino-5-aminoimidazole carboxamide ribotide isomerase: HEP75_02206.
5) N-(5'-Phospho-D-1'-ribulosylformimino)-5-amino-1-(5''-phospho-D-ribosyl)-4-imidazolecarboxamide => D-erythro-1-(Imidazol-4-yl)glycerol 3-phosphate. N-(5'-Phospho-D-1'-ribulosylformimino)-5-amino-1-(5''-phospho-D-ribosyl)-4-imidazolecarboxamide + L-Glutamine <=> D-erythro-1-(Imidazol-4-yl)glycerol 3-phosphate + 1-(5'-Phosphoribosyl)-5-amino-4-imidazolecarboxamide + L-Glutamate (R04558, EC 4.3.2.10). Catalysed by imidazole glycerol-phosphate synthase subunit HisF: HEP75_02207; imidazole glycerol-phosphate synthase subunit HisH: HEP75_02205.
6) D-erythro-1-(Imidazol-4-yl)glycerol 3-phosphate => 3-(Imidazol-4-yl)-2-oxopropyl phosphate. D-erythro-1-(Imidazol-4-yl)glycerol 3-phosphate <=> 3-(Imidazol-4-yl)-2-oxopropyl phosphate + H2O (R03457, EC 4.2.1.19). Catalysed by imidazoleglycerol-phosphate dehydratase / histidinol-phosphatase: HEP75_02204.
7) 3-(Imidazol-4-yl)-2-oxopropyl phosphate <=> L-Histidinol phosphate. L-Histidinol phosphate + 2-Oxoglutarate <=> 3-(Imidazol-4-yl)-2-oxopropyl phosphate + L-Glutamate (R03243, EC 2.6.1.9). Catalysed by histidinol-phosphate aminotransferase: HEP75_00891, HEP75_02203, HEP75_02580.
8) L-Histidinol phosphate => L-Histidinol. L-Histidinol phosphate + H2O <=> L-Histidinol + Orthophosphate (R03013, EC 3.1.3.15). Catalysed by imidazoleglycerol-phosphate dehydratase / histidinol-phosphatase: HEP75_02204.
9) L-Histidinol => L-Histidinal. L-Histidinol + NAD+ <=> L-Histidinal + NADH + H+ (R03012, EC 1.1.1.23). Catalysed by histidinol dehydrogenase: HEP75_02202.
10) L-Histidinal => L-Histidine. L-Histidinal + H2O + NAD+ <=> L-Histidine + NADH + H+ (R01163, EC 1.1.1.23). Catalysed by histidinol dehydrogenase: HEP75_02202.

[Histidine degradation, histidine => N-formiminoglutamate => glutamate (module M00045, complete in this genome)]
1) L-Histidine => Urocanate. L-Histidine <=> Urocanate + Ammonia (R01168, EC 4.3.1.3). Catalysed by histidine ammonia-lyase: HEP75_02563.
2) Urocanate => 4-Imidazolone-5-propanoate. 4-Imidazolone-5-propanoate <=> Urocanate + H2O (R02914, EC 4.2.1.49). Catalysed by urocanate hydratase: hutU (HEP75_02565).
3) 4-Imidazolone-5-propanoate => N-Formimino-L-glutamate. 4-Imidazolone-5-propanoate + H2O <=> N-Formimino-L-glutamate (R02288, EC 3.5.2.7). Catalysed by imidazolonepropionase: HEP75_02562.
4) N-Formimino-L-glutamate => N-Formyl-L-glutamate. N-Formimino-L-glutamate + H2O <=> N-Formyl-L-glutamate + Ammonia (R02286, EC 3.5.3.13). Catalysed by formimidoylglutamate deiminase: HEP75_02561.
5) N-Formyl-L-glutamate => L-Glutamate. N-Formyl-L-glutamate + H2O <=> Formate + L-Glutamate (R00525, EC 3.5.1.68). Catalysed by N-formylglutamate deformylase: HEP75_02564.

[Further reactions]
L-Glutamate + L-Cysteine => gamma-L-Glutamyl-L-cysteine. ATP + L-Glutamate + L-Cysteine <=> ADP + Orthophosphate + gamma-L-Glutamyl-L-cysteine (R00894, EC 6.3.2.2). Catalysed by glutamate---cysteine ligase: HEP75_00779.
L-Histidine => Hercynine. L-Histidine + 3 S-Adenosyl-L-methionine + H+ <=> Hercynine + 3 S-Adenosyl-L-homocysteine (R01169, EC 2.1.1.44). Catalysed by L-histidine Nalpha-methyltransferase: HEP75_01073.
N-Methylhistamine => Methylimidazole acetaldehyde. N-Methylhistamine + H2O + Oxygen <=> Methylimidazole acetaldehyde + Ammonia + Hydrogen peroxide (R04674, EC 1.4.3.4). Catalysed by monoamine oxidase: HEP75_00888.

[Modules complete in this genome]
Histidine biosynthesis, PRPP => histidine (M00026)
Histidine degradation, histidine => N-formiminoglutamate => glutamate (M00045)
